Methane metabolism in Lactiplantibacillus plantarum
Subsystem of Lactobacillus plantarum strain P73 (Tjmoutinho/Lactobacillus), a genome-scale metabolic model of Lactiplantibacillus plantarum. It holds 3 reactions and 5 genes.
The model file names no subsystems; reactions are grouped by the subsystem or pathway that their identifiers have in BiGG, VMH, KEGG or MetaCyc, so a group may be only a fragment of its pathway.

reaction | equation | compartment | EC | gene rule | PMID
rxn00545_c: ATP:D-fructose-6-phosphate 1-phosphotransferase | ATP + D-fructose-6-phosphate <=> ADP + H+ + D-fructose-1,6-bisphosphate | cytosol | 2.7.1.11 | 1590_._334_._peg_._2545 or (1590_._334_._peg_._1077 or 1590_._334_._peg_._2707) | -
rxn00549_c: D-Fructose-1,6-bisphosphate 1-phosphohydrolase | H2O + D-fructose-1,6-bisphosphate => Phosphate + D-fructose-6-phosphate | cytosol | 3.1.3.11 | 1590_._334_._peg_._1969 | -
rxn00786_c: D-fructose-1,6-bisphosphate D-glyceraldehyde-3-phosphate-lyase (glycerone-phosphate-forming) | D-fructose-1,6-bisphosphate <=> Glycerone-phosphate + Glyceraldehyde3-phosphate | cytosol | 4.1.2.13 | 1590_._334_._peg_._1667 | -

Genes: 1590_._334_._peg_._2545, 1590_._334_._peg_._1077, 1590_._334_._peg_._2707, 1590_._334_._peg_._1969, 1590_._334_._peg_._1667